Phenylalanine metabolism in Saccharomyces cerevisiae S288C
Subsystem of The Consensus Genome-Scale Metabolic Model of Yeast (hongzhonglu/digital_cell_course), a genome-scale metabolic model of Saccharomyces cerevisiae S288C. It holds 4 reactions and 7 genes.

reaction | equation | compartment | EC | gene rule | PMID
r_0169: aldehyde dehydrogenase (2-phenylethanol, NAD) | H+ + NADH + phenylacetaldehyde -> 2-phenylethanol + NAD | cytoplasm | 1.1.1.-, 1.1.1.1, 1.1.1.284 | ADH5 or SFA1 or ADH1 | 12702265
r_0170: aldehyde dehydrogenase (2-phenylethanol, NAD) | H+ + NADH + phenylacetaldehyde -> 2-phenylethanol + NAD | mitochondrion | 1.1.1.1 | ADH4 or ADH3 | 12499363
r_0171: aldehyde dehydrogenase (2-phenylethanol, NADP) | H+ + NADPH + phenylacetaldehyde -> 2-phenylethanol + NADP(+) | cytoplasm | 1.1.1.2 | ADH7 or ADH6 | 11742541, 12423374
r_4568: R06790 | H+ + phenylacetic acid -> 4-hydroxyphenyl acetate | cytoplasm | - | - | -